A KEGG organism pathway
Organism: Flagellimonas sp. MMG031 (Prokaryotes > Bacteria > Bacteroidota > Flagellimonas)
The steps and any description are KEGG's general ones. This genome's genes are matched to them by orthology.
Only part of this genome's gene assignments is listed here.

Reaction sequence 1 (genes listed for only part of it):
Step 1: Acetyl-[acyl-carrier protein] + Malonyl-[acyl-carrier protein] => Acetoacetyl-[acp]. Acetyl-[acyl-carrier protein] + Malonyl-[acyl-carrier protein] <=> Acetoacetyl-[acp] + CO2 + Acyl-carrier protein (R04355, EC 2.3.1.179, 2.3.1.41). Catalysed by 3-oxoacyl-[acyl-carrier-protein] synthase I: ABNE31_17060; 3-oxoacyl-[acyl-carrier-protein] synthase II: fabF (ABNE31_02170).
Step 2: Acetoacetyl-[acp] <=> (3R)-3-Hydroxybutanoyl-[acyl-carrier protein]. Reaction R04533.
Step 3: (3R)-3-Hydroxybutanoyl-[acyl-carrier protein] <=> But-2-enoyl-[acyl-carrier protein]. (3R)-3-Hydroxybutanoyl-[acyl-carrier protein] <=> But-2-enoyl-[acyl-carrier protein] + H2O (R04428, EC 4.2.1.59). Catalysed by 3-hydroxyacyl-[acyl-carrier-protein] dehydratase: ABNE31_17070.
Step 4: But-2-enoyl-[acyl-carrier protein] <=> Butyryl-[acp]. Reaction R04429 or R04430.
Step 5: Butyryl-[acp] + Malonyl-[acyl-carrier protein] => 3-Oxohexanoyl-[acp]. Butyryl-[acp] + Malonyl-[acyl-carrier protein] <=> 3-Oxohexanoyl-[acp] + CO2 + Acyl-carrier protein (R04952, EC 2.3.1.179, 2.3.1.41). Catalysed by 3-oxoacyl-[acyl-carrier-protein] synthase I: ABNE31_17060; 3-oxoacyl-[acyl-carrier-protein] synthase II: fabF.
Step 6: 3-Oxohexanoyl-[acp] <=> (3R)-3-Hydroxyhexanoyl-[acyl-carrier protein]. Reaction R04953.
Step 7: (3R)-3-Hydroxyhexanoyl-[acyl-carrier protein] <=> trans-Hex-2-enoyl-[acp]. (3R)-3-Hydroxyhexanoyl-[acyl-carrier protein] <=> trans-Hex-2-enoyl-[acp] + H2O (R04954, EC 4.2.1.59). Catalysed by 3-hydroxyacyl-[acyl-carrier-protein] dehydratase: ABNE31_17070.
Step 8: trans-Hex-2-enoyl-[acp] <=> Hexanoyl-[acp]. Reaction R04955 or R04956.
Step 9: Hexanoyl-[acp] + Malonyl-[acyl-carrier protein] => 3-Oxooctanoyl-[acp]. Hexanoyl-[acp] + Malonyl-[acyl-carrier protein] <=> 3-Oxooctanoyl-[acp] + CO2 + Acyl-carrier protein (R04957, EC 2.3.1.179, 2.3.1.41). Catalysed by 3-oxoacyl-[acyl-carrier-protein] synthase I: ABNE31_17060; 3-oxoacyl-[acyl-carrier-protein] synthase II: fabF.
Step 10: 3-Oxooctanoyl-[acp] <=> (3R)-3-Hydroxyoctanoyl-[acyl-carrier protein]. Reaction R04536.
Step 11: (3R)-3-Hydroxyoctanoyl-[acyl-carrier protein] <=> trans-Oct-2-enoyl-[acp]. (3R)-3-Hydroxyoctanoyl-[acyl-carrier protein] <=> trans-Oct-2-enoyl-[acp] + H2O (R04537, EC 4.2.1.59). Catalysed by 3-hydroxyacyl-[acyl-carrier-protein] dehydratase: ABNE31_17070.
Step 12: trans-Oct-2-enoyl-[acp] <=> Octanoyl-[acp]. Reaction R04958 or R04959.
Step 13: Octanoyl-[acp] + Malonyl-[acyl-carrier protein] => 3-Oxodecanoyl-[acp]. Octanoyl-[acp] + Malonyl-[acyl-carrier protein] <=> 3-Oxodecanoyl-[acp] + CO2 + Acyl-carrier protein (R04960, EC 2.3.1.179, 2.3.1.41). Catalysed by 3-oxoacyl-[acyl-carrier-protein] synthase I: ABNE31_17060; 3-oxoacyl-[acyl-carrier-protein] synthase II: fabF.
Step 14: 3-Oxodecanoyl-[acp] <=> (3R)-3-Hydroxydecanoyl-[acyl-carrier protein]. Reaction R04534.
Step 15: (3R)-3-Hydroxydecanoyl-[acyl-carrier protein] <=> trans-Dec-2-enoyl-[acp]. (3R)-3-Hydroxydecanoyl-[acyl-carrier protein] <=> trans-Dec-2-enoyl-[acp] + H2O (R04535, EC 4.2.1.59). Catalysed by 3-hydroxyacyl-[acyl-carrier-protein] dehydratase: ABNE31_17070.
Step 16: trans-Dec-2-enoyl-[acp] <=> Decanoyl-[acp]. Reaction R04961 or R04962.
Step 17: Decanoyl-[acp] + Malonyl-[acyl-carrier protein] => 3-Oxododecanoyl-[acp]. Decanoyl-[acp] + Malonyl-[acyl-carrier protein] <=> 3-Oxododecanoyl-[acp] + CO2 + Acyl-carrier protein (R04963, EC 2.3.1.179, 2.3.1.41). Catalysed by 3-oxoacyl-[acyl-carrier-protein] synthase I: ABNE31_17060; 3-oxoacyl-[acyl-carrier-protein] synthase II: fabF.
Step 18: 3-Oxododecanoyl-[acp] <=> (3R)-3-Hydroxydodecanoyl-[acyl-carrier protein]. Reaction R04964.
Step 19: (3R)-3-Hydroxydodecanoyl-[acyl-carrier protein] <=> trans-Dodec-2-enoyl-[acp]. (3R)-3-Hydroxydodecanoyl-[acyl-carrier protein] <=> trans-Dodec-2-enoyl-[acp] + H2O (R04965, EC 4.2.1.59). Catalysed by 3-hydroxyacyl-[acyl-carrier-protein] dehydratase: ABNE31_17070.
Step 20: trans-Dodec-2-enoyl-[acp] <=> Dodecanoyl-[acyl-carrier protein]. Reaction R04724 or R04725.
Step 21: Dodecanoyl-[acyl-carrier protein] + Malonyl-[acyl-carrier protein] => 3-Oxotetradecanoyl-[acp]. Dodecanoyl-[acyl-carrier protein] + Malonyl-[acyl-carrier protein] <=> 3-Oxotetradecanoyl-[acp] + CO2 + Acyl-carrier protein (R04726, EC 2.3.1.179, 2.3.1.41). Catalysed by 3-oxoacyl-[acyl-carrier-protein] synthase I: ABNE31_17060; 3-oxoacyl-[acyl-carrier-protein] synthase II: fabF.
Step 22: 3-Oxotetradecanoyl-[acp] <=> (3R)-3-Hydroxytetradecanoyl-[acyl-carrier protein]. Reaction R04566.
Step 23: (3R)-3-Hydroxytetradecanoyl-[acyl-carrier protein] <=> trans-Tetradec-2-enoyl-[acp]. (3R)-3-Hydroxytetradecanoyl-[acyl-carrier protein] <=> trans-Tetradec-2-enoyl-[acp] + H2O (R04568, EC 4.2.1.59). Catalysed by 3-hydroxyacyl-[acyl-carrier-protein] dehydratase: ABNE31_17070.
Step 24: trans-Tetradec-2-enoyl-[acp] <=> Tetradecanoyl-[acp]. Reaction R04966 or R04967.
Step 25: Tetradecanoyl-[acp] + Malonyl-[acyl-carrier protein] => 3-Oxohexadecanoyl-[acp]. Tetradecanoyl-[acp] + Malonyl-[acyl-carrier protein] <=> 3-Oxohexadecanoyl-[acp] + CO2 + Acyl-carrier protein (R04968, EC 2.3.1.179, 2.3.1.41). Catalysed by 3-oxoacyl-[acyl-carrier-protein] synthase I: ABNE31_17060; 3-oxoacyl-[acyl-carrier-protein] synthase II: fabF.
Step 26: 3-Oxohexadecanoyl-[acp] <=> (3R)-3-Hydroxypalmitoyl-[acyl-carrier protein]. Reaction R04543.
Step 27: (3R)-3-Hydroxypalmitoyl-[acyl-carrier protein] <=> trans-Hexadec-2-enoyl-[acp]. (3R)-3-Hydroxypalmitoyl-[acyl-carrier protein] <=> trans-Hexadec-2-enoyl-[acp] + H2O (R04544, EC 4.2.1.59). Catalysed by 3-hydroxyacyl-[acyl-carrier-protein] dehydratase: ABNE31_17070.
Step 28: trans-Hexadec-2-enoyl-[acp] <=> Hexadecanoyl-[acp]. Reaction R04969 or R04970.

Further reactions:
Acetyl-CoA <=> Malonyl-CoA. ATP + Acetyl-CoA + HCO3- <=> ADP + Orthophosphate + Malonyl-CoA (R00742, EC 6.4.1.2). Catalysed by acetyl-CoA carboxylase, biotin carboxylase subunit: accC (ABNE31_02470); acetyl-CoA carboxylase carboxyl transferase subunit beta: accD (ABNE31_06535); acetyl-CoA carboxylase biotin carboxyl carrier protein: accB (ABNE31_02465).
Malonyl-CoA => Malonyl-[acyl-carrier protein]. Malonyl-CoA + Acyl-carrier protein <=> CoA + Malonyl-[acyl-carrier protein] (R01626, EC 2.3.1.39). Catalysed by [acyl-carrier-protein] S-malonyltransferase: fabD (ABNE31_05795).
Acyl-[acyl-carrier protein] + Malonyl-[acyl-carrier protein] => 3-Oxoacyl-[acyl-carrier protein]. Acyl-[acyl-carrier protein] + Malonyl-[acyl-carrier protein] <=> 3-Oxoacyl-[acyl-carrier protein] + CO2 + Acyl-carrier protein (R02768, EC 2.3.1.179, 2.3.1.41). Catalysed by 3-oxoacyl-[acyl-carrier-protein] synthase I: ABNE31_17060; 3-oxoacyl-[acyl-carrier-protein] synthase II: fabF.
(3R)-3-Hydroxyacyl-[acyl-carrier protein] <=> trans-2,3-Dehydroacyl-[acyl-carrier protein]. (3R)-3-Hydroxyacyl-[acyl-carrier protein] <=> trans-2,3-Dehydroacyl-[acyl-carrier protein] + H2O (R10208, EC 4.2.1.59). Catalysed by 3-hydroxyacyl-[acyl-carrier-protein] dehydratase: ABNE31_17070.
Hexadecanoyl-[acp] + Malonyl-[acyl-carrier protein] => 3-Oxostearoyl-[acp]. Hexadecanoyl-[acp] + Malonyl-[acyl-carrier protein] <=> 3-Oxostearoyl-[acp] + Acyl-carrier protein + CO2 (R07762, EC 2.3.1.179, 2.3.1.41). Catalysed by 3-oxoacyl-[acyl-carrier-protein] synthase I: ABNE31_17060; 3-oxoacyl-[acyl-carrier-protein] synthase II: fabF.
(3R)-3-Hydroxyoctadecanoyl-[acyl-carrier protein] <=> (2E)-Octadecenoyl-[acp]. (3R)-3-Hydroxyoctadecanoyl-[acyl-carrier protein] <=> (2E)-Octadecenoyl-[acp] + H2O (R07764, EC 2.3.1.-, 4.2.1.-). Catalysed by 3-hydroxyacyl-[acyl-carrier-protein] dehydratase: ABNE31_17070.

This pathway is Fatty acid biosynthesis - Flagellimonas sp. MMG031.
KEGG pathway fld00061
Class: Metabolism > Lipid metabolism

Modules complete in this genome:
Fatty acid biosynthesis, elongation (M00083)
